90245.4 (emmamglass/Bacterial_Pathogens_GENRE_Database): Glycolysis / Gluconeogenesis
Organism: Oligella urethralis
21 reactions and 31 genes.
The model file names no subsystems; reactions are grouped by the subsystem or pathway that their identifiers have in BiGG, VMH, KEGG or MetaCyc, so a group may be only a fragment of its pathway.
The model names genes by KEGG entries, such as our:CEQ07_02675. These are probably homologs, not this organism's own genes.

1. 3-PGK (rxn38257_c), EC 2.7.2.3
   3-Phosphoglycerate + ATP <=> 1,3-Bisphospho-D-glycerate + ADP  (cytosol)
   Genes: our:CEQ07_02675

2. 3-phosphoglyceraldehyde dehydrogenase (rxn38113_c), EC 1.2.1.12, 1.2.1.59
   NAD + Phosphate + Glyceraldehyde3-phosphate <=> NADH + H+ + 1,3-Bisphospho-D-glycerate  (cytosol)
   Genes: our:CEQ07_02670

3. ALCOHOL-DEHYDROG-RXN (rxn38034_c), EC 1.1.1.1, 1.1.1.71
   Ethanol + NAD <=> NADH + H+ + Acetaldehyde  (cytosol)
   Genes: pact:CA264_20025 or trb:HB776_05105 or our:CEQ07_08630 or ara:Arad_2774 or our:CEQ07_11495

4. Aldehyde Dehydrogenase, Putative / Antiquitin, Putative (rxn31363_c), EC 1.2.1.3, 1.2.1.4, 1.2.1.5
   H2O + NADP + Acetaldehyde <=> NADPH + Acetate + 2 H+  (cytosol)
   Genes: our:CEQ07_01075

5. Acetyl-Coa Synthetase (rxn30338_c), EC 6.2.1.1
   ATP + CoA + Acetate => PPi + AMP + Acetyl-CoA + H+  (cytosol)
   Genes: our:CEQ07_07060

6. DIHYDLIPACETRANS-RXN (rxn38077_c), EC 2.3.1.12
   Acetyl-CoA + Dihydrolipoamide <=> CoA + S-Acetyldihydrolipoamide  (cytosol)
   Genes: our:CEQ07_06005 or dor:Desor_4331

7. 2-(alpha-Hydroxyethyl)thiamine diphosphate:lipoamide (rxn34254_c), EC 1.2.4.1
   Lipoamide + 2-Hydroxyethyl-ThPP <=> TPP + S-Acetyldihydrolipoamide  (cytosol)
   Genes: our:CEQ07_06010

8. pyruvate dehydrogenase E1 component alpha subunit (rxn31361_c), EC 1.2.4.1, 2.2.1.6, 4.1.1.1
   Pyruvate + TPP + H+ => CO2 + 2-Hydroxyethyl-ThPP  (cytosol)
   Genes: our:CEQ07_09415 or our:CEQ07_06010 or our:CEQ07_11500 or our:CEQ07_09420

9. Acetate--Coa Ligase (Adp-Forming) (rxn31758_c), EC 6.2.1.13
   ATP + CoA + Acetate <=> ADP + Phosphate + Acetyl-CoA  (cytosol)
   Genes: mpd:MCP_0449

10. 1,6-Diphosphofructose aldolase (rxn38097_c), EC 4.1.2.13
   1,6-di-O-phosphonato-beta-D-fructofuranose <=> Glycerone-phosphate + Glyceraldehyde3-phosphate  (cytosol)
   Genes: our:CEQ07_09045

11. Triosephosphate Isomerase (rxn33035_c), EC 5.3.1.1
   Glyceraldehyde3-phosphate <=> Glycerone-phosphate  (cytosol)
   Genes: our:CEQ07_03710

12. D-fructose 1,6-diphosphatase (rxn30665_c), EC 3.1.3.11
   H2O + 1,6-di-O-phosphonato-beta-D-fructofuranose <=> Phosphate + 6-O-phosphonato-beta-D-fructofuranose  (cytosol)
   Genes: our:CEQ07_03415

13. RXN-6182 (rxn38399_c), EC 5.3.1.9
   6-O-phosphonato-alpha-D-glucopyranose <=> 6-O-phosphonato-beta-D-fructofuranose  (cytosol)
   Genes: our:CEQ07_00430

14. 2-Phospho-D-glycerate 2,3-phosphomutase (rxn35234_c), EC 5.4.2.1, 5.4.2.11, 5.4.2.12
   3-Phosphoglycerate <=> 2-Phospho-D-glycerate  (cytosol)
   Genes: ppd:Ppro_0776 or our:CEQ07_01570 or our:CEQ07_03250

15. 14-3-2-protein (rxn37953_c), EC 4.2.1.11
   2-Phospho-D-glycerate <=> H2O + Phosphoenolpyruvate  (cytosol)
   Genes: our:CEQ07_06545

16. Gtp:Oxaloacetate Carboxy-Lyase (Adding Gtp;Phosphoenolpyruvate-Forming) (rxn00305_c), EC 4.1.1.32
   Oxaloacetate + GTP <=> CO2 + GDP + Phosphoenolpyruvate  (cytosol)
   Genes: tbz:BK011_03200

17. Phosphoglucomutase (rxn33867_c), EC 5.4.2.2, 5.4.2.5
   Glucose-1-phosphate <=> D-glucose-6-phosphate  (cytosol)
   Genes: our:CEQ07_09705 or salx:SALLE_v1c03860

18. Glucose-6-Phosphate Isomerase (rxn34220_c), EC 5.1.3.15, 5.3.1.9
   D-glucose-6-phosphate <=> beta-D-Glucose 6-phosphate  (cytosol)
   Genes: xph:XppCFBP6546_12735 or stem:CLM74_21050 or our:CEQ07_00430

19. Glucose-6-Phosphate Isomerase (rxn33486_c), EC 5.3.1.9
   beta-D-Glucose 6-phosphate <=> D-fructose-6-phosphate  (cytosol)
   Genes: our:CEQ07_00430

20. Enzyme N6-(Dihydrolipoyl)Lysine:Nad+ Oxidoreductase; Dihydrolipoyl Dehydrogenase (rxn31329_c), EC 1.8.1.4
   NAD + Dihydrolipoamide-E <=> NADH + H+ + Enzyme N6-(lipoyl)lysine  (cytosol)
   Genes: our:CEQ07_06000 or our:CEQ07_02765

21. Itp:Oxaloacetate Carboxy-Lyase (Adding Itp; Phosphoenolpyruvate-Forming) (rxn00519_c), EC 4.1.1.32
   Oxaloacetate + ITP => CO2 + Phosphoenolpyruvate + IDP  (cytosol)
   Genes: tbz:BK011_03200